A KEGG organism pathway
Organism: Thermococcus barossii (Prokaryotes > Archaea > Methanobacteriota > Thermococcus)
The steps and any description are KEGG's general ones. This genome's genes are matched to them by orthology.

Reaction sequence 1:
Step 1: D-Fructose 6-phosphate <=> D-arabino-Hex-3-ulose 6-phosphate. D-arabino-Hex-3-ulose 6-phosphate <=> D-Fructose 6-phosphate (R05339, EC 5.3.1.27). Catalysed by 3-hexulose-6-phosphate synthase / 6-phospho-3-hexuloisomerase: A3L01_02370.
Step 2: D-arabino-Hex-3-ulose 6-phosphate <=> D-Ribulose 5-phosphate. D-Ribulose 5-phosphate + Formaldehyde <=> D-arabino-Hex-3-ulose 6-phosphate (R05338, EC 4.1.2.43). Catalysed by 3-hexulose-6-phosphate synthase / 6-phospho-3-hexuloisomerase: A3L01_02370.
Step 3: D-Ribulose 5-phosphate <=> D-Ribose 5-phosphate. D-Ribose 5-phosphate <=> D-Ribulose 5-phosphate (R01056, EC 5.3.1.6). Catalysed by ribose 5-phosphate isomerase A: A3L01_01570.

Reaction sequence 2 (genes listed for only part of it):
Step 1: Sulfate <=> Adenylyl sulfate. ATP + Sulfate <=> Diphosphate + Adenylyl sulfate (R00529, EC 2.7.7.4). Catalysed by sulfate adenylyltransferase: A3L01_09435.
Step 2: Adenylyl sulfate <=> 3'-Phosphoadenylyl sulfate. ATP + Adenylyl sulfate <=> ADP + 3'-Phosphoadenylyl sulfate (R00509, EC 2.7.1.25). Catalysed by adenylylsulfate kinase: A3L01_09420.
Step 3: 3'-Phosphoadenylyl sulfate <=> Sulfite. Thioredoxin + 3'-Phosphoadenylyl sulfate <=> Thioredoxin disulfide + Sulfite + Adenosine 3',5'-bisphosphate (R02021, EC 1.8.4.8). Catalysed by phosphoadenosine phosphosulfate reductase: A3L01_05500.
Step 4: Sulfite <=> Hydrogen sulfide. Reaction R00858 or R00859. No gene is listed for this step.

Further reactions:
  (S)-Methylmalonyl-CoA <=> (R)-Methylmalonyl-CoA. (R)-Methylmalonyl-CoA <=> (S)-Methylmalonyl-CoA (R02765, EC 5.1.99.1). Catalysed by methylmalonyl-CoA/ethylmalonyl-CoA epimerase: A3L01_06105.
  (R)-Methylmalonyl-CoA <=> Succinyl-CoA (R00833, EC 5.4.99.2). Catalysed by methylmalonyl-CoA mutase, N-terminal domain: A3L01_06320; methylmalonyl-CoA mutase, C-terminal domain: A3L01_06115.
  Fumarate <=> (S)-Malate. (S)-Malate <=> Fumarate + H2O (R01082, EC 4.2.1.2). Catalysed by fumarate hydratase subunit alpha: A3L01_08105; fumarate hydratase subunit beta: A3L01_08100.
  Acetoacetyl-CoA <=> Acetyl-CoA. 2 Acetyl-CoA <=> CoA + Acetoacetyl-CoA (R00238, EC 2.3.1.9). Catalysed by acetyl-CoA C-acetyltransferase: A3L01_07240.
  Acetyl-CoA <=> Pyruvate. 2 Reduced ferredoxin + Acetyl-CoA + CO2 + 2 H+ <=> 2 Oxidized ferredoxin + Pyruvate + CoA (R01196, EC 1.2.7.1, 1.2.7.11). Catalysed by pyruvate ferredoxin oxidoreductase alpha subunit: porA (A3L01_08205); pyruvate ferredoxin oxidoreductase beta subunit: A3L01_08210; pyruvate ferredoxin oxidoreductase delta subunit: porD (A3L01_08200); 2-oxoglutarate/2-oxoacid ferredoxin oxidoreductase subunit alpha: A3L01_03645, A3L01_03660; 2-oxoglutarate/2-oxoacid ferredoxin oxidoreductase subunit beta: A3L01_03640, A3L01_03655; 2-oxoisovalerate/pyruvate ferredoxin oxidoreductase gamma subunit: A3L01_08180.
  Pyruvate <=> Phosphoenolpyruvate. ATP + Pyruvate + H2O <=> AMP + Phosphoenolpyruvate + Orthophosphate (R00199, EC 2.7.9.2). Catalysed by pyruvate, water dikinase: A3L01_01595.
  Phosphoenolpyruvate <=> Oxaloacetate. Orthophosphate + Oxaloacetate <=> H2O + Phosphoenolpyruvate + CO2 (R00345, EC 4.1.1.31). Catalysed by phosphoenolpyruvate carboxylase: A3L01_05630.
  Pyruvate <=> Oxaloacetate. ATP + Pyruvate + HCO3- <=> ADP + Orthophosphate + Oxaloacetate (R00344, EC 6.4.1.1). Catalysed by pyruvate carboxylase subunit B: A3L01_05165.
  Succinyl-CoA <=> 2-Oxoglutarate. 2 Reduced ferredoxin + Succinyl-CoA + CO2 + 2 H+ <=> 2 Oxidized ferredoxin + 2-Oxoglutarate + CoA (R01197, EC 1.2.7.11, 1.2.7.3). Catalysed by 2-oxoglutarate/2-oxoacid ferredoxin oxidoreductase subunit alpha: A3L01_03645, A3L01_03660; 2-oxoglutarate/2-oxoacid ferredoxin oxidoreductase subunit beta: A3L01_03640, A3L01_03655; 2-oxoglutarate ferredoxin oxidoreductase subunit delta: A3L01_03665; 2-oxoglutarate ferredoxin oxidoreductase subunit gamma: A3L01_03635, A3L01_03650.
  (2S)-Ethylmalonyl-CoA <=> (2R)-Ethylmalonyl-CoA (R09979, EC 5.1.99.1). Catalysed by methylmalonyl-CoA/ethylmalonyl-CoA epimerase: A3L01_06105.
  2-Oxoglutarate <=> L-Glutamate. L-Glutamate + NADP+ + H2O <=> 2-Oxoglutarate + Ammonia + NADPH + H+ (R00248, EC 1.4.1.13, 1.4.1.3). Catalysed by glutamate dehydrogenase (NAD(P)+): A3L01_01535; glutamate synthase (NADPH) small chain: A3L01_07060, A3L01_07575, A3L01_08225.
  CO2 + D-Ribulose 1,5-bisphosphate <=> 3-Phospho-D-glycerate. D-Ribulose 1,5-bisphosphate + CO2 + H2O <=> 2 3-Phospho-D-glycerate (R00024, EC 4.1.1.39). Catalysed by ribulose-bisphosphate carboxylase large chain: A3L01_06790.
  3-Phospho-D-glycerate <=> 3-Phospho-D-glyceroyl phosphate. ATP + 3-Phospho-D-glycerate <=> ADP + 3-Phospho-D-glyceroyl phosphate (R01512, EC 2.7.2.3). Catalysed by phosphoglycerate kinase: A3L01_05730.
  3-Phospho-D-glyceroyl phosphate <=> D-Glyceraldehyde 3-phosphate. D-Glyceraldehyde 3-phosphate + Orthophosphate + NAD+ <=> 3-Phospho-D-glyceroyl phosphate + NADH + H+ (R01061, EC 1.2.1.59). Catalysed by glyceraldehyde-3-phosphate dehydrogenase (NAD(P)+) (phosphorylating): A3L01_03935.
  3-Phospho-D-glyceroyl phosphate <=> D-Glyceraldehyde 3-phosphate. D-Glyceraldehyde 3-phosphate + Orthophosphate + NADP+ <=> 3-Phospho-D-glyceroyl phosphate + NADPH + H+ (R01063, EC 1.2.1.59). Catalysed by glyceraldehyde-3-phosphate dehydrogenase (NAD(P)+) (phosphorylating): A3L01_03935.
  D-Glyceraldehyde 3-phosphate <=> Glycerone phosphate (R01015, EC 5.3.1.1). Catalysed by triosephosphate isomerase (TIM): A3L01_09020.
  D-Glyceraldehyde 3-phosphate + Glycerone phosphate <=> D-Fructose 1,6-bisphosphate. D-Fructose 1,6-bisphosphate <=> Glycerone phosphate + D-Glyceraldehyde 3-phosphate (R01068, EC 4.1.2.13). Catalysed by fructose 1,6-bisphosphate aldolase/phosphatase: A3L01_08325; fructose-bisphosphate aldolase, class I: A3L01_05160.
  D-Fructose 1,6-bisphosphate <=> D-Fructose 6-phosphate. D-Fructose 1,6-bisphosphate + H2O <=> D-Fructose 6-phosphate + Orthophosphate (R00762, EC 3.1.3.11). Catalysed by fructose 1,6-bisphosphate aldolase/phosphatase: A3L01_08325.
  D-Erythrose 4-phosphate + Glycerone phosphate <=> Sedoheptulose 1,7-bisphosphate. Sedoheptulose 1,7-bisphosphate <=> Glycerone phosphate + D-Erythrose 4-phosphate (R01829, EC 4.1.2.13). Catalysed by fructose-bisphosphate aldolase, class I: A3L01_05160.
  Glycine <=> L-Serine. 5,10-Methylenetetrahydrofolate + Glycine + H2O <=> Tetrahydrofolate + L-Serine (R00945, EC 2.1.2.1). Catalysed by glycine hydroxymethyltransferase: A3L01_04865.
  Hydroxypyruvate <=> D-Glycerate. D-Glycerate + NAD+ <=> Hydroxypyruvate + NADH + H+ (R01388, EC 1.1.1.26). Catalysed by glyoxylate reductase: A3L01_03565, A3L01_05430.
  D-Glycerate <=> 2-Phospho-D-glycerate. D-Glycerate + ATP <=> 2-Phospho-D-glycerate + ADP (R08572, EC 2.7.1.165). Catalysed by glycerate 2-kinase: A3L01_06670.
  2-Phospho-D-glycerate <=> Phosphoenolpyruvate. 2-Phospho-D-glycerate <=> Phosphoenolpyruvate + H2O (R00658, EC 4.2.1.11). Catalysed by enolase 1/2/3: A3L01_01255, eno (A3L01_08880).
  D-Fructose 6-phosphate <=> alpha-D-Glucose 6-phosphate. alpha-D-Glucose 6-phosphate <=> D-Fructose 6-phosphate (R13199, EC 5.3.1.9). Catalysed by glucose-6-phosphate isomerase, archaeal: A3L01_01785.
  alpha-D-Glucose 6-phosphate <=> beta-D-Glucose 6-phosphate (R02739, EC 5.3.1.9). Catalysed by glucose-6-phosphate isomerase, archaeal: A3L01_01785.
  Coenzyme M 7-mercaptoheptanoylthreonine-phosphate heterodisulfide <=> Coenzyme B + Coenzyme M. Coenzyme B + Coenzyme M + 2 Reduced ferredoxin + 2 CO2 + 2 H+ <=> Coenzyme M 7-mercaptoheptanoylthreonine-phosphate heterodisulfide + 2 Oxidized ferredoxin + 2 Formate (R11944, EC 1.8.98.6). Catalysed by formate dehydrogenase (coenzyme F420) alpha subunit: A3L01_00065.
  CO2 <=> CO. CO + H2O + 2 Oxidized ferredoxin <=> CO2 + 2 Reduced ferredoxin + 2 H+ (R07157, EC 1.2.7.4). Catalysed by anaerobic carbon-monoxide dehydrogenase iron sulfur subunit: A3L01_08240; anaerobic carbon-monoxide dehydrogenase catalytic subunit: A3L01_08235.
  Maleic acid <=> Fumarate (R01087, EC 5.2.1.1). Catalysed by maleate isomerase: A3L01_05870.
  D-Glyceraldehyde <=> D-Glycerate. D-Glyceraldehyde + H2O + Oxidized ferredoxin <=> D-Glycerate + H+ + Reduced ferredoxin (R08571, EC 1.2.7.5). Catalysed by aldehyde:ferredoxin oxidoreductase: A3L01_01405, A3L01_02940, A3L01_04510, A3L01_07510.
  Acetate <=> Acetyl-CoA. ATP + Acetate + CoA <=> ADP + Acetyl-CoA + Orthophosphate (R00229, EC 6.2.1.13). Catalysed by acetate---CoA ligase (ADP-forming) subunit alpha: A3L01_05800, A3L01_06235, A3L01_07175, A3L01_09180; acetate---CoA ligase (ADP-forming) subunit beta: A3L01_02325, A3L01_05805.
  Glycolate <=> Glyoxylate. Glycolate + NAD+ <=> Glyoxylate + NADH + H+ (R00717, EC 1.1.1.26). Catalysed by glyoxylate reductase: A3L01_03565, A3L01_05430.
  Pyruvate <=> Phosphoenolpyruvate. ATP + Pyruvate <=> ADP + Phosphoenolpyruvate (R00200, EC 2.7.1.40). Catalysed by pyruvate kinase: A3L01_04725.
  Oxaloacetate <=> Phosphoenolpyruvate. GTP + Oxaloacetate <=> GDP + Phosphoenolpyruvate + CO2 (R00431, EC 4.1.1.32). Catalysed by phosphoenolpyruvate carboxykinase (GTP): A3L01_02110.
  Oxaloacetate <=> Phosphoenolpyruvate. ITP + Oxaloacetate <=> IDP + Phosphoenolpyruvate + CO2 (R00726, EC 4.1.1.32). Catalysed by phosphoenolpyruvate carboxykinase (GTP): A3L01_02110.
  L-Glutamate <=> L-Glutamine. 2 L-Glutamate + NADP+ <=> L-Glutamine + 2-Oxoglutarate + NADPH + H+ (R00114, EC 1.4.1.13). Catalysed by glutamate synthase (NADPH) small chain: A3L01_07060, A3L01_07575, A3L01_08225.
  L-Glutamate <=> 2-Oxoglutarate. L-Glutamate + NAD+ + H2O <=> 2-Oxoglutarate + Ammonia + NADH + H+ (R00243, EC 1.4.1.3). Catalysed by glutamate dehydrogenase (NAD(P)+): A3L01_01535.
  4-Aminobutanoate <=> Succinate semialdehyde. 4-Aminobutanoate + 2-Oxoglutarate <=> Succinate semialdehyde + L-Glutamate (R01648, EC 2.6.1.19). Catalysed by 4-aminobutyrate aminotransferase: A3L01_03130, A3L01_08850, A3L01_09670.
  L-Glutamate <=> L-Glutamyl-tRNA(Glu). tRNA(Glu) + L-Glutamate + ATP <=> L-Glutamyl-tRNA(Glu) + Diphosphate + AMP (R05578, EC 6.1.1.17). Catalysed by glutamyl-tRNA synthetase: gltX (A3L01_02120).
  3-Phospho-D-glycerate <=> 3-Phosphonooxypyruvate. 3-Phospho-D-glycerate + NAD+ <=> 3-Phosphonooxypyruvate + NADH + H+ (R01513, EC 1.1.1.95). Catalysed by D-3-phosphoglycerate dehydrogenase / 2-oxoglutarate reductase: A3L01_08115.
  D-Glyceraldehyde 3-phosphate <=> 3-Phospho-D-glycerate. D-Glyceraldehyde 3-phosphate + H2O + 2 Oxidized ferredoxin <=> 3-Phospho-D-glycerate + 2 H+ + 2 Reduced ferredoxin (R07159, EC 1.2.7.6). Catalysed by glyceraldehyde-3-phosphate dehydrogenase (ferredoxin): A3L01_08355.
  D-Fructose 6-phosphate <=> D-Fructose 1,6-bisphosphate. ADP + D-Fructose 6-phosphate <=> AMP + D-Fructose 1,6-bisphosphate (R05805, EC 2.7.1.146). Catalysed by ADP-dependent phosphofructokinase/glucokinase: A3L01_01790, A3L01_05875.
  D-Ribose 5-phosphate <=> 5-Phospho-alpha-D-ribose 1-diphosphate. ATP + D-Ribose 5-phosphate <=> AMP + 5-Phospho-alpha-D-ribose 1-diphosphate (R01049, EC 2.7.6.1). Catalysed by ribose-phosphate pyrophosphokinase: A3L01_07745.
  Glutaconyl-1-CoA <=> Crotonoyl-CoA. Glutaconyl-1-CoA <=> Crotonoyl-CoA + CO2 (R03028, EC 1.3.8.6, 7.2.4.5). Catalysed by carboxybiotin decarboxylase: A3L01_00845; glutaconyl-CoA/methylmalonyl-CoA decarboxylase subunit gamma: A3L01_00850; glutaconyl-CoA/methylmalonyl-CoA decarboxylase subunit delta: A3L01_00855.
  L-Serine <=> 5,10-Methylenetetrahydromethanopterin. L-Serine + 5,6,7,8-Tetrahydromethanopterin <=> 5,10-Methylenetetrahydromethanopterin + Glycine + H2O (R09099, EC 2.1.2.1). Catalysed by glycine hydroxymethyltransferase: A3L01_04865.
  2-Phospho-D-glycerate <=> 3-Phospho-D-glycerate (R01518, EC 5.4.2.12). Catalysed by 2,3-bisphosphoglycerate-independent phosphoglycerate mutase: A3L01_02910.
  alpha-D-Glucose 6-phosphate <=> beta-D-Fructose 6-phosphate (R02740, EC 5.3.1.9). Catalysed by glucose-6-phosphate isomerase, archaeal: A3L01_01785.
  4-Hydroxybenzoate <=> Phenol. 4-Hydroxybenzoate <=> Phenol + CO2 (R01238, EC 4.1.1.61). Catalysed by flavin prenyltransferase: A3L01_04060.
  Formate <=> CO2. Formate + Coenzyme F420 <=> CO2 + Reduced coenzyme F420 (R10797, EC 1.17.98.3). Catalysed by formate dehydrogenase (coenzyme F420) alpha subunit: A3L01_00065.
  L-Aspartate 4-semialdehyde <=> (2S,4S)-4-Hydroxy-2,3,4,5-tetrahydrodipicolinate. L-Aspartate 4-semialdehyde + Pyruvate <=> (2S,4S)-4-Hydroxy-2,3,4,5-tetrahydrodipicolinate + H2O (R10147, EC 4.3.3.7). Catalysed by 4-hydroxy-tetrahydrodipicolinate synthase: A3L01_03260.
  Ammonia <=> L-Glutamine. ATP + L-Glutamate + Ammonia <=> ADP + Orthophosphate + L-Glutamine (R00253, EC 6.3.1.2). Catalysed by glutamine synthetase: A3L01_09950.
  3'-Phosphoadenylyl sulfate <=> Adenylyl sulfate. 3'-Phosphoadenylyl sulfate + H2O <=> Adenylyl sulfate + Orthophosphate (R00508, EC 3.1.3.7). Catalysed by bifunctional oligoribonuclease and PAP phosphatase NrnA: A3L01_02970.
  Polysulfide <=> Polysulfide + Hydrogen sulfide. Hydrogen + Polysulfide(n) <=> Hydrogen sulfide + Polysulfide(n-1) (R10390, EC 1.12.98.4). Catalysed by sulfhydrogenase subunit alpha: A3L01_00920, A3L01_03415; sulfhydrogenase subunit delta: A3L01_00925, A3L01_03420; sulfhydrogenase subunit gamma (sulfur reductase): A3L01_00930, A3L01_03425; sulfhydrogenase subunit beta (sulfur reductase): A3L01_00935, A3L01_03430.
  Hydrogen sulfide <=> Sulfur. Hydrogen sulfide + NAD+ <=> Sulfur + NADH + H+ (R10419, EC 1.8.1.18). Catalysed by CoA-dependent NAD(P)H sulfur oxidoreductase: A3L01_01625.
  Hydrogen sulfide <=> Sulfur. Hydrogen sulfide + NADP+ <=> Sulfur + NADPH + H+ (R10438, EC 1.8.1.18). Catalysed by CoA-dependent NAD(P)H sulfur oxidoreductase: A3L01_01625.
  Carbamoyl phosphate <=> Ammonia + CO2. ATP + Ammonia + HCO3- <=> ADP + Carbamoyl phosphate + H2O (R00150, EC 2.7.2.2). Catalysed by carbamate kinase: A3L01_08365.
  D-Glucose 1-phosphate <=> UDP-glucose. UTP + D-Glucose 1-phosphate <=> Diphosphate + UDP-glucose (R00289, EC 2.7.7.9). Catalysed by UTP--glucose-1-phosphate uridylyltransferase: A3L01_09380.
  UDP-glucose <=> UDP-glucuronate. UDP-glucose + H2O + 2 NAD+ <=> UDP-glucuronate + 2 NADH + 2 H+ (R00286, EC 1.1.1.22). Catalysed by UDPglucose 6-dehydrogenase: A3L01_09385.
  O-Phospho-L-serine <=> L-Serine. O-Phospho-L-serine + H2O <=> L-Serine + Orthophosphate (R00582, EC 3.1.3.3). Catalysed by phosphoserine phosphatase: A3L01_06530.
  D-Fructose 1-phosphate <=> Glycerone phosphate. D-Fructose 1-phosphate <=> Glycerone phosphate + D-Glyceraldehyde (R02568, EC 4.1.2.13). Catalysed by fructose 1,6-bisphosphate aldolase/phosphatase: A3L01_08325; fructose-bisphosphate aldolase, class I: A3L01_05160.
  beta-D-Glucose <=> beta-D-Glucose 6-phosphate. beta-D-Glucose + ADP <=> beta-D-Glucose 6-phosphate + AMP (R09086, EC 2.7.1.147). Catalysed by ADP-dependent phosphofructokinase/glucokinase: A3L01_01790, A3L01_05875.
  alpha-D-Glucose <=> alpha-D-Glucose 6-phosphate. alpha-D-Glucose + ADP <=> alpha-D-Glucose 6-phosphate + AMP (R09085, EC 2.7.1.147). Catalysed by ADP-dependent phosphofructokinase/glucokinase: A3L01_01790, A3L01_05875.
  D-Glucose 1-phosphate <=> alpha-D-Glucose 6-phosphate (R00959, EC 5.4.2.2). Catalysed by phosphomannomutase / phosphoglucomutase: A3L01_01815.
  Benzoyl phosphate <=> Benzoate. Benzoyl phosphate + H2O <=> Benzoate + Orthophosphate (R01421, EC 3.6.1.7). Catalysed by acylphosphatase: A3L01_08285.
  O-Phospho-L-homoserine <=> L-Threonine. O-Phospho-L-homoserine + H2O <=> L-Threonine + Orthophosphate (R01466, EC 4.2.3.1). Catalysed by threonine synthase: A3L01_01365, A3L01_01560, A3L01_07875.
  L-Homoserine <=> L-Aspartate 4-semialdehyde. L-Homoserine + NAD+ <=> L-Aspartate 4-semialdehyde + NADH + H+ (R01773, EC 1.1.1.3). Catalysed by homoserine dehydrogenase: A3L01_00835.
  L-Homoserine <=> L-Aspartate 4-semialdehyde. L-Homoserine + NADP+ <=> L-Aspartate 4-semialdehyde + NADPH + H+ (R01775, EC 1.1.1.3). Catalysed by homoserine dehydrogenase: A3L01_00835.
  N-Succinyl-LL-2,6-diaminoheptanedioate <=> LL-2,6-Diaminoheptanedioate. N-Succinyl-LL-2,6-diaminoheptanedioate + H2O <=> Succinate + LL-2,6-Diaminoheptanedioate (R02734, EC 3.5.1.18). Catalysed by succinyl-diaminopimelate desuccinylase: A3L01_10035.
  L-Fuculose 1-phosphate <=> (S)-Lactaldehyde + Glycerone phosphate. L-Fuculose 1-phosphate <=> Glycerone phosphate + (S)-Lactaldehyde (R02262, EC 4.1.2.17). Catalysed by L-fuculose-phosphate aldolase: A3L01_08505.
  Chloroacetic acid <=> Glycolate. Chloroacetic acid + H2O <=> Glycolate + Hydrochloric acid (R05287, EC 3.8.1.2). Catalysed by 2-haloacid dehalogenase: A3L01_06505.
  Lactoyl-CoA <=> (S)-Lactate. Lactoyl-CoA + Acetate <=> (S)-Lactate + Acetyl-CoA (R05508, EC 2.8.3.1). Catalysed by propionate CoA-transferase: A3L01_08095.
  2,4-Diamino-6-nitrotoluene <=> 2,4-Diamino-6-hydroxylaminotoluene (R08034, EC 1.2.7.1, 1.2.7.4). Catalysed by pyruvate ferredoxin oxidoreductase alpha subunit: porA; pyruvate ferredoxin oxidoreductase beta subunit: A3L01_08210; pyruvate ferredoxin oxidoreductase delta subunit: porD; 2-oxoisovalerate/pyruvate ferredoxin oxidoreductase gamma subunit: A3L01_08180; anaerobic carbon-monoxide dehydrogenase iron sulfur subunit: A3L01_08240; anaerobic carbon-monoxide dehydrogenase catalytic subunit: A3L01_08235.

This pathway is Microbial metabolism in diverse environments - Thermococcus barossii.
KEGG pathway tbs01120
Class: Pathway map

Modules complete in this genome:
  Pentose phosphate pathway, archaea, fructose-6P => ribose-5P (M00580)
  Sulfur reduction, sulfur => sulfide (M00986)

Related pathways:
  Glycolysis / Gluconeogenesis; Citrate cycle (TCA cycle); Pentose phosphate pathway; Fructose and mannose metabolism; Purine metabolism; Glycine, serine and threonine metabolism; Lysine biosynthesis; Lysine degradation; Tyrosine metabolism; Phenylalanine metabolism; Benzoate degradation; Inositol phosphate metabolism; Pyruvate metabolism; Aminobenzoate degradation; Glyoxylate and dicarboxylate metabolism; Nitrotoluene degradation; Methane metabolism; Carbon fixation by Calvin cycle; Other carbon fixation pathways; Vitamin B6 metabolism; Nicotinate and nicotinamide metabolism; Nitrogen metabolism; Sulfur metabolism
